Amino sugar and nucleotide sugar metabolism in Cellvibrio gilvus (strain ATCC 13127 / NRRL B-14078)
Subsystem of Path2Models BMID000000140516, a genome-scale metabolic model of Cellvibrio gilvus (strain ATCC 13127 / NRRL B-14078). It holds 37 reactions and 32 genes.
The model assigns no subsystems; reactions are grouped by the KEGG pathway of their KEGG reaction, so a group may be only a fragment of its pathway. Arrows are two-way because the pipeline did not curate directions.

1. D-mannose 6-phosphate 1,6-phosphomutase (MNXR4351_i), EC 5.4.2.8
   alpha-D-mannose 1-phosphate(2-) <=> D-mannopyranose 6-phosphate(2-)  (intracellular)
   Genes: Celgi_1121 or Celgi_2510

2. D-mannose-6-phosphate aldose-ketose-isomerase (MNXR35641_i), EC 5.3.1.8
   beta-D-fructofuranose 6-phosphate(2-) <=> D-mannopyranose 6-phosphate(2-)  (intracellular)
   Genes: Celgi_1066

3. UDP-glucose 4-epimerase (MNXR55998_i), EC 5.1.3.2
   UDP-D-glucose(2-) <=> UDP-alpha-D-galactose  (intracellular)
   Genes: Celgi_2708

4. UDP-glucose:alpha-D-galactose-1-phosphate uridylyltransferase (MNXR56013_i), EC 2.7.7.12
   alpha-D-galactose 1-phosphate(2-) + UDP-D-glucose(2-) <=> alpha-D-glucose 1-phosphate(2-) + UDP-alpha-D-galactose  (intracellular)
   Genes: Celgi_0958

5. alpha-D-Glucose 1-phosphate 1,6-phosphomutase (MNXR34277_i), EC 5.4.2.10, 5.4.2.2, 5.4.2.5, 5.4.2.6, 5.4.2.8
   alpha-D-glucose 6-phosphate(2-) <=> alpha-D-glucose 1-phosphate(2-)  (intracellular)
   Genes: Celgi_0170

6. UTP:alpha-D-glucose-1-phosphate uridylyltransferase (MNXR37123_i), EC 2.7.7.9
   H(+) + diphosphate(3-) + UDP-D-glucose(2-) <=> H(+) + UTP (3-) + alpha-D-glucose 1-phosphate(2-)  (intracellular)
   Genes: Celgi_0566

7. ATP:alpha-D-glucose-1-phosphate adenylyltransferase (MNXR33815_i), EC 2.7.7.27
   H(+) + ATP + alpha-D-glucose 1-phosphate(2-) <=> diphosphate(3-) + ADP-D-glucose  (intracellular)
   Genes: Celgi_1900

8. UTP:N-acetyl-alpha-D-glucosamine-1-phosphate uridylyltransferase (MNXR5200_i), EC 2.7.7.23
   H(+) + diphosphate(3-) + UDP-N-acetyl-alpha-D-glucosamine(2-) <=> H(+) + UTP (3-) + N-acetyl-alpha-D-glucosamine 1-phosphate(2-)  (intracellular)
   Genes: Celgi_0596

9. Acetyl-CoA:D-glucosamine-1-phosphate N-acetyltransferase (MNXR2417_i), EC 2.3.1.157
   H(+) + CoA + N-acetyl-alpha-D-glucosamine 1-phosphate(2-) <=> acetyl-CoA(4-) + alpha-D-glucosamine 1-phosphate(1-)  (intracellular)
   Genes: Celgi_0596

10. acetyl-CoA:D-glucosamine-6-phosphate N-acetyltransferase (MNXR375_i), EC 2.3.1.4
   H(+) + CoA + N-acetyl-D-glucosamine 6-phosphate <=> acetyl-CoA(4-) + 2-ammonio-2-deoxy-D-glucopyranose 6-phosphate(1-)  (intracellular)
   Genes: Celgi_2457

11. L-glutamine:D-fructose-6-phosphate isomerase (deaminating) (MNXR37162_i), EC 2.6.1.16
   L-glutamine zwitterion + beta-D-fructofuranose 6-phosphate(2-) <=> 2-ammonio-2-deoxy-D-glucopyranose 6-phosphate(1-) + L-glutamate  (intracellular)
   Genes: Celgi_0862 or Celgi_2241 or Celgi_2785

12. D-glucosamine-6-phosphate aminohydrolase (ketol isomerizing) (MNXR37125_i), EC 3.5.99.6
   H2O + 2-ammonio-2-deoxy-D-glucopyranose 6-phosphate(1-) <=> NH4(+) + beta-D-fructofuranose 6-phosphate(2-)  (intracellular)
   Genes: Celgi_2241 or Celgi_2785 or Celgi_0862

13. alpha-D-Glucose 6-phosphate ketol-isomerase (MNXR35757_i), EC 5.3.1.9
   beta-D-fructofuranose 6-phosphate(2-) <=> alpha-D-glucose 6-phosphate(2-)  (intracellular)
   Genes: Celgi_2247

14. Protein-N(pai)-phosphohistidine:sugar N(pai)-phosphotransferase (MNXR15133_i), EC 2.7.1.69
   2 H(+) + alpha-D-glucose 6-phosphate(2-) + Protein histidine <=> D-glucopyranose + Protein N(pi)-phospho-L-histidine  (intracellular)
   Genes: Celgi_2204

15. Protein-N(pai)-phosphohistidine:sugar N(pai)-phosphotransferase (MNXR18215_i), EC 2.7.1.69
   2 H(+) + N-acetyl-beta-muramate 6-phosphate + Protein histidine <=> N-acetylmuramate + Protein N(pi)-phospho-L-histidine  (intracellular)
   Genes: Celgi_2204

16. Protein-N(pai)-phosphohistidine:sugar N(pai)-phosphotransferase (MNXR15961_i), EC 2.7.1.69
   2 H(+) + N-acetyl-D-glucosamine 6-phosphate + Protein histidine <=> N-acetyl-D-glucosamine + Protein N(pi)-phospho-L-histidine  (intracellular)
   Genes: Celgi_2205

17. chitobiose N-acetylglucosaminohydrolase (MNXR5635_i), EC 3.2.1.52
   N,N'-diacetylchitobiose + H2O <=> 2 N-acetyl-D-glucosamine  (intracellular)
   Genes: Celgi_0572 or Celgi_2156

18. D-Mannitol:NAD+ 2-oxidoreductase (MNXR35573_i), EC 3.2.1.14
   H2O + chitin <=> N-acetyl-D-glucosamine + chitin  (intracellular)
   Genes: Celgi_1272

19. [1,4-(N-Acetyl-beta-D-glucosaminyl)]n glycanohydrolase (MNXR35709_i), EC 3.2.1.14
   H2O + chitin <=> N-acetyl-D-glucosaminide + chitin  (intracellular)
   Genes: Celgi_1272

20. ATP:alpha-D-glucose 6-phosphotransferase (MNXR14890_i), EC 2.7.1.1, 2.7.1.2
   H(+) + alpha-D-glucose 6-phosphate(2-) + ADP <=> ATP + alpha-D-glucose  (intracellular)
   Genes: Celgi_1432 or Celgi_0849 or Celgi_1378

21. Polyphosphate:D-glucose 6-phosphotransferase (MNXR14977_i), EC 2.7.1.63
   an oligophosphate + alpha-D-glucose <=> an oligophosphate + alpha-D-glucose 6-phosphate(2-)  (intracellular)
   Genes: Celgi_0849 or Celgi_1378 or Celgi_1432

22. ATP:D-fructose 6-phosphotransferase (MNXR35952_i), EC 2.7.1.1, 2.7.1.4
   H(+) + ADP + beta-D-fructofuranose 6-phosphate(2-) <=> beta-D-fructofuranose + ATP  (intracellular)
   Genes: Celgi_0686

23. N-Acetyl-D-glucosamine-6-phosphate amidohydrolase (MNXR542_i), EC 3.5.1.25
   H2O + N-acetyl-D-glucosamine 6-phosphate <=> acetate + 2-ammonio-2-deoxy-D-glucopyranose 6-phosphate(1-)  (intracellular)
   Genes: Celgi_2457

24. D-Glucosamine 1-phosphate 1,6-phosphomutase (MNXR4183_i), EC 5.4.2.10, 5.4.2.2
   alpha-D-glucosamine 1-phosphate(1-) <=> 2-ammonio-2-deoxy-D-glucopyranose 6-phosphate(1-)  (intracellular)
   Genes: Celgi_0858

25. UTP:alpha-D-galactose-1-phosphate uridylyltransferase (MNXR55540_i), EC 2.7.7.10
   H(+) + diphosphate(3-) + UDP-alpha-D-galactose <=> H(+) + UTP (3-) + alpha-D-galactose 1-phosphate(2-)  (intracellular)
   Genes: Celgi_0958

26. ATP:D-galactose 1-phosphotransferase (MNXR32659_i), EC 2.7.1.6
   H(+) + alpha-D-galactose 1-phosphate(2-) + ADP <=> ATP + D-galactopyranose  (intracellular)
   Genes: Celgi_0957

27. CTP:N-acetylneuraminate cytidylyltransferase (MNXR1223_i), EC 2.7.7.43
   H(+) + diphosphate(3-) + CMP-N-acetyl-beta-neuraminate <=> N-acetylneuraminate + CTP(3-)  (intracellular)
   Genes: Celgi_1078

28. phosphoenolpyruvate:N-acetyl-D-mannosamine C-(1-carboxyvinyl)transferase (phosphate-hydrolysing, 2-carboxy-2-oxoethyl-forming) (MNXR59284_i), EC 2.5.1.56, 4.1.3.19
   H2O + N-acetyl-alpha-D-mannosamine + phosphoenolpyruvate <=> N-acetylneuraminate + phosphate  (intracellular)
   Genes: Celgi_1077

29. CTP:N-glycoloylneuraminate cytidylyltransferase (MNXR15600_i), EC 2.7.7.43
   H(+) + diphosphate(3-) + CMP-N-glycoloyl-beta-neuraminate(2-) <=> N-glycoloylneuraminate + CTP(3-)  (intracellular)
   Genes: Celgi_1078

30. UDP-N-acetyl-D-glucosamine 2-epimerase (MNXR55977_i), EC 3.2.1.-, 3.2.1.183, 5.1.3.14
   H2O + UDP-N-acetyl-alpha-D-glucosamine(2-) <=> H(+) + UDP + N-acetyl-alpha-D-mannosamine  (intracellular)
   Genes: Celgi_1106

31. UDP-N-acetyl-D-glucosamine 2-epimerase (MNXR55976_i), EC 5.1.3.14
   UDP-N-acetyl-alpha-D-glucosamine(2-) <=> UDP-N-acetyl-alpha-D-mannosamine  (intracellular)
   Genes: Celgi_1106

32. Phosphoenolpyruvate:UDP-N-acetyl-D-glucosamine 1-carboxyvinyl-transferase (MNXR55980_i), EC 2.5.1.7
   UDP-N-acetyl-alpha-D-glucosamine(2-) + phosphoenolpyruvate <=> UDP-N-acetyl-3-O-(1-carboxylatovinyl)-alpha-D-glucosamine + phosphate  (intracellular)
   Genes: Celgi_1150

33. UDP-N-acetylmuramate:NADP+ oxidoreductase (MNXR56251_i), EC 1.1.1.158
   H(+) + NADH(2-) + UDP-N-acetyl-3-O-(1-carboxylatovinyl)-alpha-D-glucosamine <=> UDP-N-acetyl-alpha-D-muramate + NAD(+)  (intracellular)
   Genes: Celgi_0779

34. UDP-glucose:NAD+ 6-oxidoreductase (MNXR24865_i), EC 1.1.1.22
   H2O + UDP-D-glucose(2-) + 2 NAD(+) <=> 3 H(+) + 2 NADH(2-) + UDP-alpha-D-glucuronate(3-)  (intracellular)
   Genes: Celgi_0495

35. UDP-N-acetylmuramate:NADP+ oxidoreductase (MNXR55988_i), EC 1.1.1.158
   H(+) + UDP-N-acetyl-3-O-(1-carboxylatovinyl)-alpha-D-glucosamine + NADPH <=> NADP(+) + UDP-N-acetyl-alpha-D-muramate  (intracellular)
   Genes: Celgi_0779

36. phosphoenolpyruvate:N-acetyl-D-mannosamine-6-phosphate C-(1-carboxyvinyl)transferase (phosphate-hydrolysing, 2-carboxy-2-oxoethyl-forming) (MNXR54955_i), EC 2.5.1.56, 2.5.1.57
   N-acetyl-D-mannosamine-6-phosphate + H2O + phosphoenolpyruvate <=> N-acetylneuraminate-9-phosphate + phosphate  (intracellular)
   Genes: Celgi_1077

37. alpha-L-arabinan arabinofuranohydrolase (MNXR14886_i), EC 3.2.1.55
   H2O + Arabinan <=> L-arabinopyranose + Arabinan  (intracellular)
   Genes: Celgi_2553